TCA cycle in an organism or community that the file does not name
Subsystem of ELEG2014-04.16 (ImNotaGit/MTA), a genome-scale metabolic model of an organism or community that the file does not name. It holds 14 reactions and 23 genes.

- (S)-malate <-> H2O + fumarate in the mitochondrion. Fumarate hydratase (EC 4.2.1.2), encoded by fum-1. Synonyms: Fumarase, fumarate hydration, malate dehydration
proteins: MONOMER909-2779
citations:
- (S)-malate <-> H2O + fumarate in the cytosol. Fumarate hydratase (EC 4.2.1.2), encoded by fum-1. Synonyms: Fumarase, fumarate hydration, malate dehydration
proteins: MONOMER909-2779
citations:
- GTP + coenzyme A + succinate <-> phosphate + GDP + succinyl-CoA in the mitochondrion. Succinate--CoA ligase (GDP-forming) (EC 6.2.1.4), encoded by C05G5.4 and C50F7.4. Synonyms: Succinyl-CoA synthetase (GDP-forming)
proteins: MONOMER909-4752, MONOMER909-4751
citations:
- ATP + coenzyme A + succinate <-> phosphate + proton + ADP + succinyl-CoA in the mitochondrion. Succinate--CoA ligase (ADP-forming) (EC 6.2.1.5), encoded by F47B10.1 and F23H11.3. Synonyms: Succinate thiokinase, Succinyl-CoA synthetase (ADP-forming), succinyl CoA synthesis
proteins: MONOMER909-4754, F23H11.3
citations:
- ubiquinone-9 + succinate -> ubiquinol-9 + fumarate in the mitochondrion. RXN909 8 m (EC 1.3.5.1), encoded by sdhb-1 and sdhd-1 and mev-1 and sdha-2 and sdha-1. PMID 12853115, 12919672. Synonyms: none
proteins: F42A8.2, F33A8.5, T07C4.7, C34B2.7, C03G5.1
citations:
- ubiquinone-8 + succinate -> ubiquinol-8 + fumarate in the mitochondrion. RXN909 9 m (EC 1.3.5.1), encoded by sdhb-1 and sdhd-1 and mev-1 and sdha-2 and sdha-1. PMID 12853115, 12919672. Synonyms: none
proteins: F42A8.2, F33A8.5, T07C4.7, C34B2.7, C03G5.1
citations:
- bicarbonate + ATP + pyruvate -> oxaloacetate + phosphate + 2 proton + ADP in the mitochondrion. Pyruvate carboxylase (EC 6.4.1.1), encoded by pyc-1. Synonyms: Pyruvic carboxylase
proteins: D2023.2
citations:
- NADP+ + D-threo-isocitrate -> 2-oxoglutarate + CO2 + NADPH in the mitochondrion. Isocitrate dehydrogenase (NADP+) (EC 1.1.1.42), encoded by idh-2. Synonyms: IDH, Oxalosuccinate decarboxylase, isocitrate oxidation, threo-D(s)-isocitrate oxidoreductase (decarboxylating), isocitrate dehydrogenase
proteins: C34F6.8
citations:
- 2-oxoglutarate + coenzyme A + NAD+ -> CO2 + NADH + succinyl-CoA in the mitochondrion. 2-oxoglutarate dehydrogenase complex (EC 1.2.1.52, 1.2.4.2, 1.8.1.4), encoded by ZK836.2 and LLC1.3 and W02F12.5 and T22B11.5. Synonyms: alpha-ketoglutarate oxidative decarboxylation, 2-oxoglutarate dehydrogenation, alpha-ketoglutarate oxidative   decarboxylation
proteins: ZK836.2, LLC1.3, W02F12.5, T22B11.5
citations:
- NADP+ + D-threo-isocitrate -> 2-oxoglutarate + CO2 + NADPH in the cytosol. Isocitrate dehydrogenase (NADP+) (EC 1.1.1.42), encoded by idh-1. PMID 19442682, 19293945, 18383023. Synonyms: IDH, Oxalosuccinate decarboxylase, isocitrate oxidation, threo-D(s)-isocitrate oxidoreductase (decarboxylating), isocitrate dehydrogenase
proteins: F59B8.2
citations:
- citrate + ATP + coenzyme A -> oxaloacetate + phosphate + proton + ADP + acetyl-CoA in the cytosol. ATP-citrate (pro-S-)-lyase (EC 2.3.3.8), encoded by (C05G5.4) or (D1005.1) or (D1005.1) or (B0365.1). PMID 18383023. Synonyms: Citrate cleavage enzyme
proteins: C05G5.4, D1005.1, B0365.1
citations:
- NAD+ + D-threo-isocitrate -> 2-oxoglutarate + CO2 + NADH in the mitochondrion. Isocitrate dehydrogenase (NAD+) (EC 1.1.1.41), encoded by (C30F12.7) or (idha-1) or (F35G12.2) or (C37E2.1). Synonyms: beta-ketoglutaric-isocitric carboxylase, Isocitric dehydrogenase
proteins: C30F12.7, F43G9.1, F35G12.2, C37E2.1
citations:
- NAD+ + D-threo-isocitrate -> 2-oxoglutarate + CO2 + NADH in the nucleus. Isocitrate dehydrogenase (NAD+) (EC 1.1.1.41), encoded by idha-1. Synonyms: beta-ketoglutaric-isocitric carboxylase, Isocitric dehydrogenase
proteins: F43G9.1
citations:
- NAD+ + D-threo-isocitrate -> 2-oxoglutarate + CO2 + NADH in the cytosol. Isocitrate dehydrogenase (NAD+) (EC 1.1.1.41), encoded by idha-1. Synonyms: beta-ketoglutaric-isocitric carboxylase, Isocitric dehydrogenase
proteins: F43G9.1
citations:

Genes: fum-1, C05G5.4, C50F7.4, sdhb-1, sdhd-1, mev-1, sdha-2, sdha-1, F47B10.1, F23H11.3, ZK836.2, LLC1.3, W02F12.5, T22B11.5, pyc-1, idh-2, idh-1, D1005.1, B0365.1, C30F12.7, idha-1, F35G12.2, C37E2.1